Cholesterol metabolism in an organism or community that the file does not name
Subsystem of Model Exported from COBRA Toolbox (qLSLab/integrate), a genome-scale metabolic model of an organism or community that the file does not name. It holds 22 reactions and 12 genes.
The model file names no subsystems; reactions are grouped by the subsystem or pathway that their identifiers have in BiGG, VMH, KEGG or MetaCyc, so a group may be only a fragment of its pathway.

- 2 farnesylPPc → Ppic + Presqualene Diphosphate in the cytoplasm. Farnesyl-Diphosphate:Farnesyl-Diphosphate Farnesyltransferase, encoded by HGNC:3629.
- Hc + NADPHc + Presqualene Diphosphate → Ppic + NADPc + Squalene in the cytoplasm. Presqualene-Diphosphate Diphosphate-Lyase (Reducing, Squalene-Forming), encoded by HGNC:3629.
- NADPc + 4-Methylzymosterol-intermediate-1 → CO2c + Hc + NADPHc + 3 keto 4 methylzymosterol in the cytoplasm. 3Beta-Hydroxysteroid-4Alpha-Carboxylate 3-Dehydrogenase (Decarboxylating), encoded by HGNC:13398 or HGNC:19340.
- 3 Hc + NADPc + 3 keto 4 methylzymosterol → NADPHc + 4Alpha-Methylzymosterol in the cytoplasm. 3Beta-Hydroxysteroid 3-Dehydrogenase, encoded by HGNC:5215.
- Hc + NADPHc + O2c + 4Alpha-Methylzymosterol → H2Oc + NADPc + 4-Hydroxymethyl-5-Cholesta-8,24-Dien-3-Ol in the cytoplasm. Methylsterol Monooxygenase, encoded by HGNC:10545 or HGNC:1334.
- Hc + NADPHc + O2c + 4-Hydroxymethyl-5-Cholesta-8,24-Dien-3-Ol → 2 H2Oc + NADPc + 4-Formyl-5-Cholesta-8,24-Dien-3-Ol in the cytoplasm. Methylsterol Monooxygenase, encoded by HGNC:10545 or HGNC:1334.
- Hc + NADPHc + O2c + 4-Formyl-5-Cholesta-8,24-Dien-3-Ol → H2Oc + NADPc + 4-Carboxy-5-Cholesta-8,24-Dien-3-Ol in the cytoplasm. Methylsterol Monooxygenase, encoded by HGNC:10545 or HGNC:1334.
- NADPc + 4-Carboxy-5-Cholesta-8,24-Dien-3-Ol → CO2c + Hc + NADPHc + 5Alpha-Cholesta-8,24-Dien-3-One in the cytoplasm. 3Beta-Hydroxysteroid-4Alpha-Carboxylate 3-Dehydrogenase (Decarboxylating), encoded by HGNC:13398.
- Hc + NADPHc + 5Alpha-Cholesta-8,24-Dien-3-One → NADPc + Zymosterol in the cytoplasm. 3Beta-Hydroxysteroid 3-Dehydrogenase, encoded by HGNC:5215.
- Zymosterol → 5alpha-Cholesta-7,24-dien-3beta-ol in the cytoplasm. Delta8,24-cholestadien-3beta-ol delta7-delta8-isomerase (EC 5.3.3.5), encoded by HGNC:3133.
- Hc + NADPHc + O2c + 5alpha-Cholesta-7,24-dien-3beta-ol → 2 H2Oc + NADPc + 7-Dehydrodesmosterol in the cytoplasm. HMR 1516, encoded by HGNC:10547.
- Hc + NADPHc + 7-Dehydrodesmosterol → NADPc + Desmosterol; 3beta-cholesta-5,24-dien-3-ol in the cytoplasm. 7-Dehydrocholesterol Reductase (EC 1.3.1.21), no gene assigned.
- Hc + NADPHc + Desmosterol; 3beta-cholesta-5,24-dien-3-ol → NADPc + cholesterolc in the cytoplasm. Desmosterol reductase (EC 1.3.1.72), no gene assigned.
- acetylCoAc + H2Oc + acetoacetylCoAc → CoAc + Hc + HMGCoAc in the cytoplasm. cHMGCS (EC 2.3.3.10), encoded by HGNC:5007.
- Hc + NADPHc + O2c + Squalene → H2Oc + NADPc + S Squalene 2 3 epoxide in the cytoplasm. Squalene monooxygenase (EC 1.14.13.132, 1.14.14.17, 1.14.99.7), encoded by HGNC:11279.
- Hc + NADPHc + O2c + Lanosterol → H2Oc + NADPc + 4,4-Dimethyl-14Alpha-Hydroxymethyl-5Alpha-Cholesta-8,24-Dien-3Beta-Ol in the cytoplasm. Sterol 14Alpha-Demethylase, encoded by HGNC:2649.
- Hc + NADPHc + O2c + 4,4-Dimethyl-14Alpha-Hydroxymethyl-5Alpha-Cholesta-8,24-Dien-3Beta-Ol → 2 H2Oc + NADPc + 4,4-Dimethyl-14Alpha-Formyl-5Alpha-Cholesta-8,24-Dien-3Beta-Ol in the cytoplasm. Sterol 14Alpha-Demethylase, encoded by HGNC:2649.
- NADPHc + O2c + 4,4-Dimethyl-14Alpha-Formyl-5Alpha-Cholesta-8,24-Dien-3Beta-Ol → H2Oc + NADPc + formatec + 4,4-dimethylcholesta-8-14-24-trienol in the cytoplasm. Sterol 14Alpha-Demethylase, encoded by HGNC:2649.
- Hc + NADPHc + O2c + 4,4-dimethylzymosterol → H2Oc + NADPc + 4-Hydroxymethyl-4-Methyl-5-Cholesta-8,24-Dien-3-Ol in the cytoplasm. Methylsterol Monooxygenase, encoded by HGNC:10545 or HGNC:1334.
- Hc + NADPHc + O2c + 4-Hydroxymethyl-4-Methyl-5-Cholesta-8,24-Dien-3-Ol → 2 H2Oc + NADPc + 4-Formyl-4-Methyl-5-Cholesta-8,24-Dien-3-Ol in the cytoplasm. Methylsterol Monooxygenase, encoded by HGNC:10545 or HGNC:1334.
- Hc + NADPHc + O2c + 4-Formyl-4-Methyl-5-Cholesta-8,24-Dien-3-Ol → H2Oc + NADPc + 4-Methylzymosterol-intermediate-1 in the cytoplasm. Methylsterol Monooxygenase, encoded by HGNC:10545 or HGNC:1334.
- acetylCoAm + H2Om + acetoAcCoAm → CoAm + Hm + HMGCoAm in the mitochondrion. mHMGCS (EC 2.3.3.10), encoded by HGNC:5008.

Genes: HGNC:5007, HGNC:3629, HGNC:11279, HGNC:2649, HGNC:10545, HGNC:1334, HGNC:13398, HGNC:19340, HGNC:5215, HGNC:3133, HGNC:10547, HGNC:5008